A KEGG organism pathway
Organism: Flavobacterium psychrophilum 950106-1/1 (Prokaryotes > Bacteria > Bacteroidota > Flavobacterium)
Derived from the reference map by orthology, which does not show that the pathway is active here.

[Reaction sequence 1]
1) D-Fructose 6-phosphate <=> D-Mannose 6-phosphate. D-Mannose 6-phosphate <=> D-Fructose 6-phosphate (R00772, EC 5.3.1.8). Catalysed by mannose-6-phosphate isomerase: IB65_08905.
2) D-Mannose 6-phosphate <=> D-Mannose 1-phosphate (R01818, EC 5.4.2.8). Catalysed by phosphomannomutase: IB65_03895.
3) D-Mannose 1-phosphate => GDP-mannose. GTP + D-Mannose 1-phosphate <=> Diphosphate + GDP-mannose (R00885, EC 2.7.7.13). Catalysed by mannose-1-phosphate guanylyltransferase: IB65_06535.

[Reaction sequence 2]
1) GDP-mannose => GDP-4-dehydro-6-deoxy-D-mannose. GDP-mannose <=> GDP-4-dehydro-6-deoxy-D-mannose + H2O (R00888, EC 4.2.1.47). Catalysed by GDPmannose 4,6-dehydratase: IB65_08145.
2) GDP-4-dehydro-6-deoxy-D-mannose => GDP-6-deoxy-D-talose. GDP-6-deoxy-D-talose + NAD+ <=> GDP-4-dehydro-6-deoxy-D-mannose + NADH + H+ (R03396, EC 1.1.1.135). Catalysed by GDP-6-deoxy-D-talose 4-dehydrogenase: IB65_08150. Alternatively: GDP-6-deoxy-D-talose + NADP+ <=> GDP-4-dehydro-6-deoxy-D-mannose + NADPH + H+ (R03398, EC 1.1.1.135). Catalysed by GDP-6-deoxy-D-talose 4-dehydrogenase: IB65_08150.

[Further reactions]
- D-Fructose 6-phosphate => D-Fructose 1,6-bisphosphate. ATP + D-Fructose 6-phosphate <=> ADP + D-Fructose 1,6-bisphosphate (R00756, EC 2.7.1.11). Catalysed by 6-phosphofructokinase 1: IB65_08010.
- D-Fructose 1,6-bisphosphate => D-Fructose 6-phosphate. D-Fructose 1,6-bisphosphate + H2O <=> D-Fructose 6-phosphate + Orthophosphate (R00762, EC 3.1.3.11). Catalysed by fructose-1,6-bisphosphatase I: IB65_01365.
- D-Fructose 1,6-bisphosphate <=> D-Glyceraldehyde 3-phosphate. D-Fructose 1,6-bisphosphate <=> Glycerone phosphate + D-Glyceraldehyde 3-phosphate (R01068, EC 4.1.2.13). Catalysed by fructose-bisphosphate aldolase, class II: IB65_01485.
- D-Glyceraldehyde 3-phosphate <=> Glycerone phosphate (R01015, EC 5.3.1.1). Catalysed by triosephosphate isomerase (TIM): IB65_06765.
- D-Fructose 1-phosphate <=> Glycerone phosphate + D-Glyceraldehyde (R02568, EC 4.1.2.13). Catalysed by fructose-bisphosphate aldolase, class II: IB65_01485.
- D-Allose 6-phosphate <=> D-Allulose 6-phosphate (R09030, EC 5.3.1.6). Catalysed by ribose 5-phosphate isomerase B: IB65_12585.

Name of this pathway: Fructose and mannose metabolism - Flavobacterium psychrophilum 950106-1/1
KEGG pathway fpq00051
Class: Metabolism > Carbohydrate metabolism

[Modules complete in this genome]
- GDP-Man biosynthesis, Fru-6P => GDP-Man (M01000)
- GDP-6-deoxy-Tal biosynthesis, GDP-Man => GDP-6-deoxy-Tal (M01019)
